226185.9 (emmamglass/PATHGENN), a genome-scale metabolic model of Enterococcus faecalis V583: subsystems with one or two reactions
The model file names no subsystems; reactions are grouped by the subsystem or pathway that their identifiers have in BiGG, VMH, KEGG or MetaCyc, so a group may be only a fragment of its pathway.
The model names genes by KEGG entries, such as efa:EF0114. These are probably homologs, not this organism's own genes.

1. N-Acetyl-D-galactosaminyl-(N-acetylneuraminyl)-D-galactosyl-D- glucosylceramide N-acetylhexosaminohydrolase, EC 3.2.1.52
   GM2 + H2O ⇌ N-Acetyl-beta-D-galactosamine + GM3  (cytosol)
   Genes: efa:EF0114 or vig:BKP57_05100
Subsystem: Glycosphingolipid biosynthesis - ganglio series

1. D-Arabinose-5-Phosphate Aldose-Ketose-Isomerase, EC 5.3.1.13
   D-Ribulose5-phosphate ⇌ D-Arabinose5-phosphate  (cytosol)
   Genes: pig:EGT29_04010 or lul:LPB138_02015
Subsystem: superpathway of (Kdo)2-lipid A biosynthesis

1. D-Alanine:(R)-Lactate Ligase (Adp-Forming), EC 6.1.2.1
   D-Alanine + D-Lactate + ATP ⇌ (2R)-2-(D-Alanyloxy)propanoic acid + ADP + Phosphate  (cytosol)
   Genes: efa:EF2294
Subsystem: vancomycin resistance I

1. rxn03704, EC 1.13.11.2
   3-Vinylcatechol + O2 → 2-Hydroxy-6-oxoocta-2,4,7-trienoate + H+  (cytosol)
   Genes: efa:EF0656 or efq:DR75_1299
2. Acrylamidase, EC 3.5.1.4
   Acrylamide + H2O → Acrylate + NH3  (cytosol)
   Genes: efa:EF2983 or spm:spyM18_2055 or vei:Veis_0353 or efa:EF0737 or lagg:B0E33_10030
Subsystem: Styrene degradation

1. Alcohol:Nad+ Oxidoreductase, EC 1.1.1.1
   (2-Naphthyl)methanol + NAD ⇌ 2-Naphthaldehyde + NADH + H+  (cytosol)
   Genes: efa:EF1826 or btw:BF38_4662 or efl:EF62_1273 or efa:EF0111
2. 1-Hydroxymethylnaphthalene:Nad+ Oxidoreductase, EC 1.1.1.1
   1-Naphthalenemethanol + NAD ⇌ 1-Naphthaldehyde + NADH + H+  (cytosol)
   Genes: efa:EF1826 or btw:BF38_4662 or efl:EF62_1273 or efa:EF0111
Subsystem: Naphthalene degradation

1. Retinol Dehydrogenase, EC 1.1.1.1, 1.1.1.105
   Retinol + NAD ⇌ Retinal + NADH + H+  (cytosol)
   Genes: efa:EF1826 or btw:BF38_4662 or efa:EF0111
Subsystem: Retinol metabolism

1. Phosphoenolpyruvate:glycerone phosphotransferase, EC 2.7.1.121
   Phosphoenolpyruvate + Glycerone → Glycerone-phosphate + Pyruvate  (cytosol)
   Genes: efa:EF1361 or rhr:CKA34_20025 or efa:EF1360 or efa:EF1359 or cai:Caci_1098
Subsystem: glycerol degradation V

1. FMNH2:NAD+ oxidoreductase, EC 1.5.1.-, 1.5.1.29, 1.5.1.39
   NAD + FMNH2 ⇌ NADH + FMN + H+  (cytosol)
   Genes: lac:LBA1833 or ljf:FI9785_1677
2. FMN reductase, EC 1.5.1.-, 1.5.1.29, 1.5.1.38
   NADPH + FMN + H+ ⇌ NADP + FMNH2  (cytosol)
   Genes: efi:OG1RF_10953
Subsystem: Butirosin and neomycin biosynthesis

1. Hydroxymethylglutaryl Coa Synthase, Mitochondrial, EC 2.3.3.10, 4.1.3.5
   Acetoacetyl-CoA + H2O + Acetyl-CoA → HMG-CoA + CoA + H+  (cytosol)
   Genes: efa:EF1363
Subsystem: Synthesis and degradation of ketone bodies

1. Carbonic acid hydro-lyase, EC 4.2.1.1
   H2CO3 + H+ ⇌ H2O + CO2  (cytosol)
   Genes: alg:AQULUS_11450 or fsy:FsymDg_3559 or psni:NIBR502771_16695 or efa:EF1711
Subsystem: cyanate degradation

1. GDPmannose:dolichyl-phosphate O-beta-D-mannosyltransferase, EC 2.4.1.83
   GDP-mannose + Dolichyl phosphate + H+ ⇌ Dolichyl phosphate D-mannose + GDP  (cytosol)
   Genes: mag:amb1082 or kbs:EPA93_22615
Subsystem: N-Glycan biosynthesis

1. S-Methyl-5'-Thioadenosine Amidohydrolase, EC 3.5.4.31
   5-Methylthioadenosine + H2O + H+ ⇌ 5'-Deoxy-5'-methylthioinosine + NH3  (cytosol)
   Genes: efi:OG1RF_10995 or barc:AOA65_0827
Subsystem: S-methyl-5'-thioadenosine degradation III

1. Pyruvate Dehydrogenase, EC 1.2.1.-, 1.2.1.M10, 1.2.4.1
   NAD + CoA + Pyruvate ⇌ NADH + CO2 + Acetyl-CoA  (cytosol)
   Genes: efa:EF1354 or efa:EF1661 or efa:EF1355 or efa:EF1353 or efa:EF1356
Subsystem: pyruvate fermentation to acetate and lactate I

1. 2-Oxoglutarate dehydrogenase complex, EC 1.2.1.M9, 1.2.4.2, 1.8.1.4
   NAD + CoA + 2-Oxoglutarate ⇌ Succinyl-CoA + NADH + CO2  (cytosol)
   Genes: efa:EF1661 or efa:EF1356
Subsystem: superpathway of cytosolic glycolysis (plants), pyruvate dehydrogenase and TCA cycle

1. 1-deoxy-1-imino-D-erythrose 4-phosphate synthase, EC 2.2.1.1
   Aminofructose 6-phosphate + ribose-5-phosphate ⇌ Iminoerythrose 4-phosphate + Sedoheptulose7-phosphate  (cytosol)
   Genes: apv:Apar_0129 or efi:OG1RF_11300 or efl:EF62_1961
Subsystem: Biosynthesis of ansamycins

1. Transketolase, Putative, EC 2.2.1.1
   D-fructose-6-phosphate + Glyceraldehyde3-phosphate ⇌ D-Erythrose4-phosphate + D-Xylulose5-phosphate  (cytosol)
   Genes: apv:Apar_0129 or efi:OG1RF_11300 or efl:EF62_1961
2. Sedoheptulose 1,7-Bisphosphate D-Glyceraldehyde-3-Phosphate-Lyase, EC 4.1.2.-, 4.1.2.13
   Glycerone-phosphate + D-Erythrose4-phosphate ⇌ Sedoheptulose 1,7-bisphosphate  (cytosol)
   Genes: efa:EF1167
Subsystem: Carbon fixation in photosynthetic organisms

1. O3-Acetyl-L-serine acetate-lyase (adding hydrogen sulfide), EC 2.5.1.47
   O-Acetyl-L-serine + Selenide ⇌ Selenocysteine + Acetate  (cytosol)
   Genes: efa:EF1584 or efa:EF0289
Subsystem: superpathway of seleno-compound metabolism

1. ATP:lipoate adenylyltransferase, EC 2.7.7.63
   (R)-Lipoic acid + ATP → PPi + Lipoyl-AMP  (cytosol)
   Genes: plh:VT85_09320 or efa:EF2741 or efa:EF0650
2. rxn07585, EC 2.7.7.63
   Lipoyl-AMP + Apoprotein ⇌ Protein N6-(lipoyl)lysine + AMP + 2 H+  (cytosol)
   Genes: plh:VT85_09320 or efa:EF2741 or efa:EF0650
Subsystem: Lipoic acid metabolism

1. Beta-D-Glucosyl-2-Coumarinate Glucohydrolase, EC 3.2.1.21
   beta-D-Glucosyl-2-coumarinate + H2O ⇌ 2-Coumarinate + beta-D-Glucose  (cytosol)
   Genes: noa:BKM31_32915 or efa:EF1238
2. S-Adenosyl-L-Methionine:Caffeoyl-Coa 3-O-Methyltransferase, EC 2.1.1.104
   5-Hydroxyferuloyl-CoA + S-Adenosyl-L-methionine ⇌ Sinapoyl-CoA + S-Adenosyl-homocysteine + H+  (cytosol)
   Genes: mhd:Marky_1547
Subsystem: Phenylpropanoid biosynthesis

1. epsilon-Caprolactone lactonohydrolase, EC 3.1.1.-, 3.1.1.17
   2-Oxepanone + H2O → 6-Hydroxyhexanoate + H+  (cytosol)
   Genes: lmoi:VV02_16325 or amyc:CU254_15790 or lmoi:VV02_08280 or msq:BKP64_01670 or gim:F1728_26430
Subsystem: Caprolactam degradation

1. S-sulfanylglutathione:oxygen oxidoreductase, EC 1.13.11.18
   S-Sulfanylglutathione + H2O + O2 → GSH + H+ + Sulfite  (cytosol)
   Genes: mali:EYF70_29050
Subsystem: sulfide oxidation III (persulfide dioxygenase)

1. Udp-N-Acetyl-D-Glucosamine:Undecaprenyl-Phosphate N-Acetyl-D-Glucosamine Phosphotransferase, EC 2.7.8.33
   UDP-N-acetylglucosamine + Undecaprenylphosphate ⇌ Undecaprenyl diphospho N-acetyl-glucosamine + UMP  (cytosol)
   Genes: efa:EF2198
Subsystem: enterobacterial common antigen biosynthesis

1. Glu-Trna(Gln):L-Glutamine Amido-Ligase(Adp-Forming), EC 6.3.5.7
   Glu-tRNA(Gln) + H2O + ATP + L-Glutamine ⇌ Gln-tRNA(Gln) + ADP + Phosphate + L-Glutamate + H+  (cytosol)
   Genes: efa:EF0724 or efa:EF0726 or efa:EF0725 or ert:EUR_22340
2. Asp-tRNA(Asn):L-glutamine amido-ligase (ADP-forming), EC 6.3.5.6
   Asn-tRNA(Asn) + ADP + Phosphate + L-Glutamate + 2 H+ ⇌ Asp-tRNA(Asn) + H2O + ATP + L-Glutamine  (cytosol)
   Genes: efa:EF0724 or efa:EF0726 or efa:EF0725 or ert:EUR_22340
Subsystem: Aminoacyl-tRNA biosynthesis

1. Atp:3'-Dephospho-Coa 5-Triphosphoribosyltransferase, EC 2.4.2.52, 2.7.8.25
   ATP + Dephospho-CoA ⇌ 2'-(5''-triphosphoribosyl)-3'-dephospho-CoA + Adenine  (cytosol)
   Genes: lrt:LRI_0444 or auh:AWM75_07060 or efa:EF3315
Subsystem: citrate lyase activation

1. rxn07573, EC 1.1.1.-
   3-Oxostearoyl-CoA + NADPH + H+ ⇌ 3-Hydroxystearoyl-CoA + NADP  (cytosol)
   Genes: efa:EF2881 or efa:EF1773 or efa:EF1667 or pmat:BBI11_09450 or mpli:E1742_00135
Subsystem: Biosynthesis of unsaturated fatty acids

1. ATP:molybdopterin adenylyltransferase, EC 2.7.7.75
   Molybdopterin + ATP ⇌ 5'-O-{[({[(5aR,8R,9aR)-2-amino-4-oxo-6-sulfanyl-7-sulfido-3,5,5a,8,9a,10-hexahydro-4H-pyrano[3,2-g]pteridin-8-yl]methoxy}phosphinato)oxy]phosphinato}adenosine + PPi  (cytosol)
   Genes: lua:D4A81_10525 or efd:EFD32_1208
2. Adenylyl-Molybdopterin:Molybdate Molybdate Transferase (Amp-Forming), EC 2.10.1.1
   Molybdate + 5'-O-{[({[(5aR,8R,9aR)-2-amino-4-oxo-6-sulfanyl-7-sulfido-3,5,5a,8,9a,10-hexahydro-4H-pyrano[3,2-g]pteridin-8-yl]methoxy}phosphinato)oxy]phosphinato}adenosine + H+ ⇌ Mo-molybdopterin + H2O + AMP  (cytosol)
   Genes: aai:AARI_04680 or iva:Isova_2221 or efq:DR75_465 or dsa:Desal_3184
Subsystem: molybdenum cofactor biosynthesis

1. Propionate--Coa Ligase, EC 6.2.1.1, 6.2.1.17
   ATP + CoA + Propionate → PPi + AMP + H+ + Propionyl-CoA  (cytosol)
   Genes: llm:llmg_0627 or msv:Mesil_1587
Subsystem: beta-alanine biosynthesis II

1. Itaconate--CoA ligase (ADP-forming), EC 6.2.1.5
   Itaconate + ATP + CoA ⇌ Itaconyl-CoA + ADP + Phosphate  (cytosol)
   Genes: asc:ASAC_1072
Subsystem: C5-Branched dibasic acid metabolism

1. Propanoyl-Coa:Nadp+ 2-Oxidoreductase, Nucleus, EC 1.3.1.-, 1.3.1.84
   NADP + Propionyl-CoA ⇌ Acrylyl-CoA + NADPH + H+  (cytosol)
   Genes: efl:EF62_2815
Subsystem: Carbon fixation pathways in prokaryotes

1. Imidazole acetaldehyde:NAD+ oxidoreductase, EC 1.2.1.3
   Imidazole acetaldehyde + H2O + NAD ⇌ 4-Imidazoleacetate + NADH + 2 H+  (cytosol)
   Genes: sld:T261_0279 or efi:OG1RF_10198
Subsystem: Histidine metabolism

1. Estrone 3-sulfate sulfohydrolase, EC 3.1.6.1, 3.1.6.2
   Estrone 3-sulfate + H2O → Estrone + Sulfate + H+  (cytosol)
   Genes: vir:X953_15095
Subsystem: Steroid hormone biosynthesis

1. R07385, EC 3.1.4.4
   Plasmenylethanolamine + H2O ⇌ 2-Acyl-1-(1-alkenyl)-sn-glycero-3-phosphate + H+ + Aminoethanol  (cytosol)
   Genes: mah:MEALZ_1687
Subsystem: Ether lipid metabolism

1. Cephalosporin-C acetylhdrolase, EC 3.1.1.41
   Cephalosporin C + H2O ⇌ Deacetylcephalosporin C + Acetate + H+  (cytosol)
   Genes: efa:EF1236
Subsystem: Penicillin and cephalosporin biosynthesis

1. CTP:3-deoxy-D-manno-octulosonate cytidylyltransferase, EC 2.7.7.38
   KDO + CTP → CMP-KDO + PPi + H+  (cytosol)
   Genes: lyj:FKV23_08795
Subsystem: Lipopolysaccharide biosynthesis

1. D-Ribose Pyranase, EC 5.-.-.-, 5.4.99.-, 5.4.99.62
   Ribose ⇌ beta-D-Ribofuranose  (cytosol)
   Genes: efa:EF2960
Subsystem: ribose phosphorylation

1. Atech2, EC 4.2.1.119, 4.2.1.17, 4.2.1.55
   3-Hydroxybutanoyl-CoA ⇌ H2O + Crotonyl-CoA  (cytosol)
   Genes: dex:HWD60_13890
Subsystem: unsaturated, even numbered fatty acid beta-oxidation

1. clavulanate:NADP+ oxidoreductase
   Clavulanate-9-aldehyde + NADPH + H+ ⇌ Clavulanate + NADP  (cytosol)
   Genes: svi:Svir_33490
Subsystem: Clavulanic acid biosynthesis

1. 3-Ketolactose Hydrolase, EC 3.2.1.23
   3-Ketolactose + H2O ⇌ 3-Keto-beta-D-galactose + beta-D-Glucose  (cytosol)
   Genes: pmw:B2K_29645 or tep:TepRe1_0750
Subsystem: lactose degradation II

1. 4-amino-5-aminomethyl-2-methylpyrimidine aminohydrolase, EC 3.5.99.2
   NH3 + Toxopyrimidine → (4-amino-2-methylpyrimidin-5-yl)methanaminium + H2O + H+  (cytosol)
   Genes: efa:EF2767
Subsystem: base-degraded thiamine salvage

1. Malonyl-[Acyl-Carrier-Protein] Carboxy-Lyase, EC 2.3.1.-, 2.3.1.41, 4.1.1.-
   Malonyl-acyl-carrierprotein- → CO2 + Acetyl-ACP  (cytosol)
Subsystem: superpathway of fatty acid biosynthesis initiation (E. coli)

1. Farnesyl Diphosphate:Isopentenyl Diphosphate Farnesyl Cistransferase, EC 2.5.1.-
   Isopentenyldiphosphate + Farnesyldiphosphate → trans,trans,cis-Geranylgeranyl diphosphate + PPi + H+  (cytosol)
Subsystem: rubber biosynthesis

1. L-Aspartate-4-Semialdehyde Hydro-Lyase (Adding Pyruvate And Cyclizing), EC 4.2.1.52
   Pyruvate + L-Aspartate4-semialdehyde → Dihydrodipicolinate + 2 H2O + H+  (cytosol)
Subsystem: L-lysine biosynthesis I

1. RXN-9458.ce
   2 Fe2+ [extracellular] → 2 Fe2+ [cytosol]
Subsystem: iron reduction and absorption

1. RXN-8871, EC 3.5.1.-
   H2O + 4-Coumarate → Acetate + p-Hydroxybenzaldehyde  (cytosol)
Subsystem: vanillin biosynthesis I

1. Udp-N-Acetyl-D-Mannosamine:N-Acetyl-Beta-D-Glucosaminyldiphosphoundecaprenol Beta-1,4-N-Acetylmannosaminyltransferase, EC 2.4.1.187
   Undecaprenyl diphospho N-acetyl-glucosamine + UDP-N-acetyl-D-mannosamine → N-Acetyl-beta-D-mannosaminyl-1,4-N-acetyl-D- glucosaminyldiphosphoundecaprenol + UDP  (cytosol)
Subsystem: poly(ribitol phosphate) wall teichoic acid biosynthesis I (B. subtilis)

1. L-aspartate transport via diffusion (extracellular to periplasm)
   L-Aspartate [extracellular] → L-Aspartate [cytosol]
Subsystem: C4 photosynthetic carbon assimilation cycle, NAD-ME type